One subsystem of Path2Models BMID000000140715, a genome-scale metabolic model of Mobiluncus curtisii (strain ATCC 43063 / DSM 2711 / V125): 1 reaction.
The model assigns no subsystems; reactions are grouped by the KEGG pathway of their KEGG reaction, so a group may be only a fragment of its pathway. Arrows are two-way because the pipeline did not curate directions.

- H(+) + (2E,6E)-farnesal + NADPH <=> (2E,6E)-farnesol + NADP(+) in the intracellular. 2-trans,6-trans-farnesol:NADP+ 1-oxidoreductase (EC 1.1.1.216), no gene assigned.

Subsystem: Insect hormone biosynthesis